One subsystem of Path2Models BMID000000142285, a genome-scale metabolic model of Sinorhizobium fredii USDA 257: 32 reactions and 53 genes.
The model assigns no subsystems; reactions are grouped by the KEGG pathway of their KEGG reaction, so a group may be only a fragment of its pathway. Arrows are two-way because the pipeline did not curate directions.

1. Acetyl-CoA:acetyl-CoA C-acetyltransferase, EC 2.3.1.16, 2.3.1.9
   CoA + acetoacetyl-CoA(4-) ⇌ 2 acetyl-CoA(4-)  (intracellular)
   Genes: USDA257_c01480 or USDA257_c06000 or USDA257_c20120 or USDA257_c54090 or USDA257_c57130
   KEGG R00238

2. (S)-3-hydroxy-3-methylglutaryl-CoA acetoacetate-lyase (acetyl-CoA-forming), EC 4.1.3.4
   acetoacetate + acetyl-CoA(4-) ⇌ (3S)-3-hydroxy-3-methylglutaryl-CoA(5-)  (intracellular)
   Genes: USDA257_c31650
   KEGG R01360

3. (S)-3-Hydroxy-3-methylglutaryl-CoA hydro-lyase (trans-3-methylglutaconyl-CoA-forming), EC 4.2.1.18
   H2O + 3-methylglutaconyl-CoA ⇌ (3S)-3-hydroxy-3-methylglutaryl-CoA(5-)  (intracellular)
   Genes: USDA257_c31660
   KEGG R02085

4. 3-Methylcrotonoyl-CoA:carbon-dioxide ligase (ADP-forming), EC 6.4.1.4
   H(+) + ADP + phosphate + 3-methylglutaconyl-CoA ⇌ ATP + 3-methylbut-2-enoyl-CoA + bicarbonate  (intracellular)
   Genes: USDA257_c31610 or USDA257_c31630
   KEGG R04138

5. Propanoyl-CoA:carbon-dioxide ligase (ADP-forming), EC 6.4.1.3
   H(+) + (S)-methylmalonyl-CoA(5-) + ADP + phosphate ⇌ ATP + bicarbonate + propionyl-CoA(4-)  (intracellular)
   Genes: USDA257_c15580 or USDA257_c15600
   KEGG R01859

6. (S)-Methylmalonate semialdehyde:NAD+ oxidoreductase (CoA-propanoylating), EC 1.2.1.27
   CoA + NAD(+) + (S)-methylmalonate semialdehyde ⇌ NADH(2-) + CO(2) + propionyl-CoA(4-)  (intracellular)
   Genes: USDA257_c03770
   KEGG R00935

7. R07603, EC 1.2.4.4
   2 H(+) + (S)-3-methyl-2-oxovalerate + Thiamine diphosphate ⇌ CO(2) + 2-Methyl-1-hydroxybutyl-TPP  (intracellular)
   Genes: USDA257_c31440 or USDA257_c54050 or USDA257_c54060 or USDA257_c31420 or USDA257_c34860 or USDA257_c54070 or USDA257_c54080 or USDA257_c55720
   KEGG R07603

8. R07604, EC 1.2.4.4
   H(+) + [Dihydrolipoyllysine-residue (2-methylpropanoyl)transferase] S-(2-methylbutanoyl)dihydrolipoyllysine + Thiamine diphosphate ⇌ 2-Methyl-1-hydroxybutyl-TPP + Enzyme N6-(lipoyl)lysine  (intracellular)
   Genes: USDA257_c31440 or USDA257_c54050 or USDA257_c54060 or USDA257_c31420 or USDA257_c34860 or USDA257_c54070 or USDA257_c54080 or USDA257_c55720
   KEGG R07604

9. enzyme N6-(dihydrolipoyl)lysine:NAD+ oxidoreductase, EC 1.8.1.4
   H(+) + NADH(2-) + Enzyme N6-(lipoyl)lysine ⇌ dihydrolipoylprotein + NAD(+)  (intracellular)
   Genes: USDA257_c31420 or USDA257_c34860 or USDA257_c54080 or USDA257_c55720 or USDA257_c31430 or USDA257_c55760 or USDA257_c55770 or USDA257_c31440 or USDA257_c54050 or USDA257_c54060 or USDA257_c54070 or USDA257_c17940 or USDA257_c17950 or USDA257_c18040 or USDA257_c18050 or USDA257_c18140 or USDA257_c18150 or USDA257_c18160 or USDA257_c18880 or USDA257_c18890 or USDA257_c18900 or USDA257_c34810 or USDA257_c34820 or USDA257_c34830 or USDA257_p00270 or USDA257_p00280 or USDA257_p00290
   KEGG R07618

10. (S)-2-methylbutanoyl-CoA:enzyme N6-(dihydrolipoyl)lysine S-(2-methylbutanoyl)transferase, EC 2.3.1.168
   dihydrolipoylprotein + 2-methylbutanoyl-CoA ⇌ CoA + [Dihydrolipoyllysine-residue (2-methylpropanoyl)transferase] S-(2-methylbutanoyl)dihydrolipoyllysine  (intracellular)
   Genes: USDA257_c54070 or USDA257_c31420 or USDA257_c31440 or USDA257_c34860 or USDA257_c54050 or USDA257_c54060 or USDA257_c54080 or USDA257_c55720
   KEGG R03174

11. 2-methylpropanoyl-CoA:enzyme N6-(dihydrolipoyl)lysine S-(2-methylpropanoyl)transferase, EC 2.3.1.168
   dihydrolipoylprotein + isobutyryl-CoA ⇌ CoA + [Dihydrolipoyllysine-residue (2-methylpropanoyl)transferase] S-(2-methylpropanoyl)dihydrolipoyllysine  (intracellular)
   Genes: USDA257_c54070
   KEGG R02662

12. R07600, EC 1.2.4.4
   H(+) + [Dihydrolipoyllysine-residue (2-methylpropanoyl)transferase] S-(2-methylpropanoyl)dihydrolipoyllysine + Thiamine diphosphate ⇌ 2-Methyl-1-hydroxypropyl-TPP + Enzyme N6-(lipoyl)lysine  (intracellular)
   Genes: USDA257_c31440 or USDA257_c54050 or USDA257_c54060
   KEGG R07600

13. R07599, EC 1.2.4.4
   2 H(+) + 3-methyl-2-oxobutanoate + Thiamine diphosphate ⇌ CO(2) + 2-Methyl-1-hydroxypropyl-TPP  (intracellular)
   Genes: USDA257_c31440 or USDA257_c54050 or USDA257_c54060
   KEGG R07599

14. R07601, EC 1.2.4.4
   2 H(+) + 4-methyl-2-oxopentanoate + Thiamine diphosphate ⇌ CO(2) + 3-Methyl-1-hydroxybutyl-TPP  (intracellular)
   Genes: USDA257_c31440 or USDA257_c54050 or USDA257_c54060
   KEGG R07601

15. R07602, EC 1.2.4.4
   H(+) + [Dihydrolipoyllysine-residue (2-methylpropanoyl)transferase] S-(3-methylbutanoyl)dihydrolipoyllysine + Thiamine diphosphate ⇌ 3-Methyl-1-hydroxybutyl-TPP + Enzyme N6-(lipoyl)lysine  (intracellular)
   Genes: USDA257_c31440 or USDA257_c54050 or USDA257_c54060
   KEGG R07602

16. 3-methylbutanoyl-CoA:enzyme N6-(dihydrolipoyl)lysine S-(3-methylbutanoyl)transferase, EC 2.3.1.168
   dihydrolipoylprotein + isovaleryl-CoA ⇌ CoA + [Dihydrolipoyllysine-residue (2-methylpropanoyl)transferase] S-(3-methylbutanoyl)dihydrolipoyllysine  (intracellular)
   Genes: USDA257_c54070
   KEGG R04097

17. 3-Hydroxy-2-methylpropanoate:NAD+ oxidoreductase, EC 1.1.1.31, 1.1.1.35
   3-hydroxy-2-isobutyrate + NAD(+) ⇌ H(+) + NADH(2-) + (S)-methylmalonate semialdehyde  (intracellular)
   Genes: USDA257_c01470
   KEGG R05066

18. (S)-Methylmalonate semialdehyde:NAD+ oxidoreductase, EC 1.2.1.3
   H2O + NAD(+) + (S)-methylmalonate semialdehyde ⇌ 2 H(+) + NADH(2-) + methylmalonate(2-)  (intracellular)
   Genes: USDA257_c29990 or USDA257_c47700 or USDA257_c58040
   KEGG R03869

19. (2S,3S)-3-hydroxy-2-methylbutanoyl-CoA:NAD+ oxidoreductase, EC 1.1.1.178, 1.1.1.35
   H(+) + NADH(2-) + 2-methylacetoacetyl-CoA(4-) ⇌ (2S,3S)-3-hydroxy-2-methylbutanoyl-CoA(4-) + NAD(+)  (intracellular)
   Genes: USDA257_c01470
   KEGG R04203

20. (2S,3S)-3-Hydroxy-2-methylbutanoyl-CoA hydro-liase, EC 4.2.1.17
   H2O + 2-methylbut-2-enoyl-CoA ⇌ (2S,3S)-3-hydroxy-2-methylbutanoyl-CoA(4-)  (intracellular)
   Genes: USDA257_c01470 or USDA257_c15550 or USDA257_c62210
   KEGG R04204

21. L-leucine:NAD+ oxidoreductase (deaminating), EC 1.4.1.9
   H(+) + NADH(2-) + NH4(+) + 4-methyl-2-oxopentanoate ⇌ L-leucine zwitterion + H2O + NAD(+)  (intracellular)
   Genes: USDA257_c07000 or USDA257_c18510 or USDA257_c60470
   KEGG R01088

22. L-Leucine:2-oxoglutarate aminotransferase, EC 2.6.1.42, 2.6.1.6, 2.6.1.67
   4-methyl-2-oxopentanoate + L-glutamate ⇌ L-leucine zwitterion + 2-oxoglutarate  (intracellular)
   Genes: USDA257_c07000 or USDA257_c18510 or USDA257_c60470
   KEGG R01090

23. L-Valine:2-oxoglutarate aminotransferase, EC 2.6.1.42, 2.6.1.6
   3-methyl-2-oxobutanoate + L-glutamate ⇌ L-valine zwitterion + 2-oxoglutarate  (intracellular)
   Genes: USDA257_c07000 or USDA257_c18510 or USDA257_c60470
   KEGG R01214

24. L-Isoleucine:2-oxoglutarate aminotransferase, EC 2.6.1.42, 2.6.1.67
   2-oxoglutarate + L-isoleucine zwitterion ⇌ (S)-3-methyl-2-oxovalerate + L-glutamate  (intracellular)
   Genes: USDA257_c07000 or USDA257_c18510 or USDA257_c60470
   KEGG R02199

25. L-Isoleucine:oxygen oxidoreductase (deaminating), EC 1.4.3.2
   H2O + L-isoleucine zwitterion + dioxygen ⇌ NH4(+) + hydrogen peroxide + (S)-3-methyl-2-oxovalerate  (intracellular)
   Genes: USDA257_c07000 or USDA257_c18510 or USDA257_c60470
   KEGG R02197

26. L-Valine:NAD+ oxidoreductase(deaminating), EC 1.4.1.23, 1.4.1.9
   H(+) + NADH(2-) + NH4(+) + 3-methyl-2-oxobutanoate ⇌ L-valine zwitterion + H2O + NAD(+)  (intracellular)
   Genes: USDA257_c07000 or USDA257_c18510 or USDA257_c60470
   KEGG R01434

27. L-Alanine:3-oxopropanoate aminotransferase, EC 2.6.1.18
   L-alanine zwitterion + (S)-methylmalonate semialdehyde ⇌ (S)-3-aminoisobutyric acid zwitterion + pyruvate  (intracellular)
   Genes: USDA257_c47340 or USDA257_c58070
   KEGG R04187

28. 3-Hydroxyisopentyl-CoA hydro-lyase, EC 4.2.1.17
   H2O + 3-methylbut-2-enoyl-CoA ⇌ 3-hydroxyisovaleryl-CoA  (intracellular)
   Genes: USDA257_c01470 or USDA257_c15550 or USDA257_c62210
   KEGG R04137

29. 3-methylbutanoyl-CoA:(acceptor) 2,3-oxidoreductase, EC 1.3.8.4, 1.3.8.7, 1.3.99.10, 1.3.99.3
   H(+) + isovaleryl-CoA + FAD ⇌ H(+) + FADH2 + 3-methylbut-2-enoyl-CoA  (intracellular)
   Genes: USDA257_c31600
   KEGG R04095

30. (R)-Methylmalonyl-CoA CoA-carbonylmutase, EC 5.4.99.2
   succinyl-CoA(5-) ⇌ (R)-methylmalonyl-CoA(5-)  (intracellular)
   Genes: USDA257_c15610
   KEGG R00833

31. Methylmalonyl-CoA epimerase, EC 5.1.99.1
   (R)-methylmalonyl-CoA(5-) ⇌ (S)-methylmalonyl-CoA(5-)  (intracellular)
   Genes: USDA257_c33150
   KEGG R02765

32. (S)-3-Hydroxyisobutyryl-CoA hydro-lyase, EC 4.2.1.17
   H2O + methacrylyl-CoA ⇌ (S)-3-hydroxyisobutyryl-CoA  (intracellular)
   Genes: USDA257_c01470 or USDA257_c15550 or USDA257_c62210
   KEGG R04224

Genes: USDA257_c31420, USDA257_c34860, USDA257_c54080, USDA257_c55720, USDA257_c31430, USDA257_c55760, USDA257_c55770, USDA257_c31440, USDA257_c54050, USDA257_c54060, USDA257_c54070, USDA257_c17940, USDA257_c17950, USDA257_c18040, USDA257_c18050, USDA257_c18140, USDA257_c18150, USDA257_c18160, USDA257_c18880, USDA257_c18890, USDA257_c18900, USDA257_c34810, USDA257_c34820, USDA257_c34830, USDA257_p00270, USDA257_p00280, USDA257_p00290, USDA257_c01480, USDA257_c06000, USDA257_c20120, USDA257_c54090, USDA257_c57130, USDA257_c31650, USDA257_c31660, USDA257_c31610, USDA257_c31630, USDA257_c01470, USDA257_c15550, USDA257_c62210, USDA257_c31600, USDA257_c07000, USDA257_c18510, USDA257_c60470, USDA257_c15610, USDA257_c33150, USDA257_c15580, USDA257_c15600, USDA257_c29990, USDA257_c47700, USDA257_c58040, USDA257_c03770, USDA257_c47340, USDA257_c58070

Subsystem: Valine, leucine and isoleucine degradation